Riboflavin metabolism in Homo sapiens
Subsystem of ecModel (SysBioChalmers/EnzymeConstrained_humanModels), a genome-scale metabolic model of Homo sapiens. It holds 10 reactions and 9 genes.

reaction | equation | compartment | EC | gene rule | PMID
(No1) | FAD [cytosol] + H2O [cytosol] + 4.2735e-07 prot_P22413 [extracellular] → AMP [cytosol] + FMN [cytosol] + 2 H+ [cytosol] | several | - | ENPP1 | -
(arm) | FMN + H2O → pmet_HMR_6507 | cytosol | - | ACP5 or ACP1 or PXYLP1 or ACP6 or ACP7 | -
(No1) | 1.1574e-06 prot_P13686 [extracellular] + pmet_HMR_6507 [cytosol] → Pi [cytosol] + riboflavin [cytosol] | several | - | ACP5 | -
(No1) | ATP [cytosol] + riboflavin [cytosol] + 0.0027778 prot_Q969G6 [extracellular] → ADP [cytosol] + FMN [cytosol] + H+ [cytosol] | several | - | RFK | -
(No1) | ATP [cytosol] + FMN [cytosol] + H+ [cytosol] + 3.7534e-05 prot_Q8NFF5 [extracellular] → FAD [cytosol] + PPi [cytosol] | several | - | FLAD1 | -
(No2) | 1.0767e-06 prot_P24666 [extracellular] + pmet_HMR_6507 [cytosol] → Pi [cytosol] + riboflavin [cytosol] | several | - | ACP1 | -
(No3) | 0.00033793 prot_Q8TE99 [extracellular] + pmet_HMR_6507 [cytosol] → Pi [cytosol] + riboflavin [cytosol] | several | - | PXYLP1 | -
(No4) | 1.1574e-06 prot_Q9NPH0 [extracellular] + pmet_HMR_6507 [cytosol] → Pi [cytosol] + riboflavin [cytosol] | several | - | ACP6 | -
(No5) | 1.1574e-06 prot_Q6ZNF0 [extracellular] + pmet_HMR_6507 [cytosol] → Pi [cytosol] + riboflavin [cytosol] | several | - | ACP7 | -
(No1) | FAD [cytosol] + H+ [cytosol] + NADPH [cytosol] + 0.00092593 prot_P30043 [extracellular] → FADH2 [cytosol] + NADP+ [cytosol] | several | - | BLVRB | -

Genes: RFK, ACP5, ACP1, PXYLP1, ACP6, ACP7, FLAD1, ENPP1, BLVRB